ftINIT_iMiceBrain (BaloniLab/iMiceBrain): Transport, nuclear
Organism: Mus musculus
44 reactions and 4 genes.

1. 35cGMP nuclear transport (35CGMPtn)
   3,5-Cyclic Guanosine Monophosphate [cytoplasm] <=> 3,5-Cyclic Guanosine Monophosphate [nucleus]

2. Acetyl CoA transport  nuclear (ACCOAtn)
   Acetyl Coenzyme A [cytoplasm] <=> Acetyl Coenzyme A [nucleus]

3. Acetylcholin transport, nuclear trhough pores (ACHtn)
   Acetylcholine [nucleus] <=> Acetylcholine [cytoplasm]

4. ATP diffusion in nucleus (ATPtn)
   Adenosine Triphosphate [cytoplasm] <=> Adenosine Triphosphate [nucleus]

5. Biocytin transport, nuclear (BIOCYTtn)
   Biocytin [cytoplasm] <=> Biocytin [nucleus]

6. Choline transport, nuclear through pores (CHOLtn)
   Choline [cytoplasm] <=> Choline [nucleus]

7. CMP-Sia nuclear export (CMPACNAtn)
   Cytidine-5'-Monophosphate-N-Acetyl-Beta-Neuraminate [nucleus] => Cytidine-5'-Monophosphate-N-Acetyl-Beta-Neuraminate [cytoplasm]

8. Coenzyme A transport  nuclear (COAtn)
   Coenzyme A [cytoplasm] <=> Coenzyme A [nucleus]

9. CTP diffusion in nucleus (CTPtn)
   Cytidine-5'-Triphosphate [cytoplasm] <=> Cytidine-5'-Triphosphate [nucleus]

10. Cytidine  transport in nucleus (CYTDtn)
   Cytidine [cytoplasm] <=> Cytidine [nucleus]

11. DATP diffusion in nucleus (DATPtn)
   Deoxyadenosine Triphosphate [cytoplasm] <=> Deoxyadenosine Triphosphate [nucleus]

12. DCTP diffusion in nucleus (DCTPtn)
   Deoxycytidine-5'-Triphosphate [cytoplasm] <=> Deoxycytidine-5'-Triphosphate [nucleus]

13. DGTP diffusion in nucleus (DGTPtn)
   Deoxyguanosine-5'-Triphosphate [cytoplasm] <=> Deoxyguanosine-5'-Triphosphate [nucleus]

14. DIDP nuclear transport (DIDPtn)
   Deoxyinosine-5'-Diphosphate [cytoplasm] <=> Deoxyinosine-5'-Diphosphate [nucleus]

15. DITP nuclear transport (DITPtn)
   Deoxyinosine-5'-Triphosphate [cytoplasm] <=> Deoxyinosine-5'-Triphosphate [nucleus]

16. DTDP nuclear transport (DTDPtn)
   Deoxythymidine-5'-Diphosphate [cytoplasm] <=> Deoxythymidine-5'-Diphosphate [nucleus]

17. DUDP nuclear transport (DUDPtn)
   Deoxyuridine-5'-Diphosphate [cytoplasm] <=> Deoxyuridine-5'-Diphosphate [nucleus]

18. Deoxyuridine  transport in nucleus (DURItn)
   Deoxyuridine [cytoplasm] <=> Deoxyuridine [nucleus]

19. GMP nuclear transport (GMPtn)
   Guanosine-5'-Monophosphate [cytoplasm] <=> Guanosine-5'-Monophosphate [nucleus]

20. Hydrogen peroxide nuclear transport (H2O2tn)
   Hydrogen Peroxide [cytoplasm] <=> Hydrogen Peroxide [nucleus]

21. L-lysine transport, nuclear (LYStn)
   L-Lysine [cytoplasm] <=> L-Lysine [nucleus]

22. Inositol hexakisphosphate nuclear transport  diffusion (MINOHPtn)
   Myo-Inositol Hexakisphosphate [cytoplasm] <=> Myo-Inositol Hexakisphosphate [nucleus]

23. NAD transport  nuclear through pores (NADtn)
   Nicotinamide Adenine Dinucleotide [nucleus] <=> Nicotinamide Adenine Dinucleotide [cytoplasm]

24. NICRNT transport, nuclear trhough pore (NICRNTtn)
   Nicotinate D-Ribonucleotide [cytoplasm] <=> Nicotinate D-Ribonucleotide [nucleus]

25. NMN transport, nuclear trhough pore (NMNtn)
   Nicotinamide Ribotide [cytoplasm] <=> Nicotinamide Ribotide [nucleus]

26. Superoxide anion transport via diffusion (nucleus) (O2Stn)
   Superoxide [cytoplasm] <=> Superoxide [nucleus]

27. Phosphatidate transport, nuclear (PA_HStn)
   Phosphatidate [cytoplasm] <=> Phosphatidate [nucleus]

28. Phosphatidylinositol nuclear transport (diffusion) (PAIL_HStn)
   1-Phosphatidyl-1D-Myo-Inositol [cytoplasm] <=> 1-Phosphatidyl-1D-Myo-Inositol [nucleus]

29. 5-diphosphatidylinositol pentakisphosphate nuclear transport (diffusion) (PPMI12346Ptn)
   5-Diphosphoinositol Pentakisphosphate [cytoplasm] <=> 5-Diphosphoinositol Pentakisphosphate [nucleus]

30. Uridine  transport in nucleus (Uritn)
   Uridine [cytoplasm] <=> Uridine [nucleus]

31. UTP diffusion in nucleus (UTPtn)
   Uridine-5'-TrIphosphate [cytoplasm] <=> Uridine-5'-TrIphosphate [nucleus]

32. Transport reaction (r1459)
   Diphosphate [cytoplasm] <=> Diphosphate [nucleus]

33. Tanslocation of 1-alpha,25-Dihydroxyvitamin D3 to nucleus (1a25DHVITD3TRn)
   Calcitriol [cytoplasm] => Calcitriol [nucleus]

34. Phosphatidylcholine Scramblase (PCHOL_HStn)
   Phosphatidylcholine [cytoplasm] <=> Phosphatidylcholine [nucleus]

35. Choline Phosphate Intracellular Transport (CHOLPtn)
   Choline Phosphate [cytoplasm] <=> Choline Phosphate [nucleus]

36. Sphinganine Intracellular Transport (SPHGNtn)
   Sphinganine [cytoplasm] <=> Sphinganine [nucleus]

37. Sphingosine Intracellular Transport (SPHINGStn)
   Sphingosine [cytoplasm] <=> Sphingosine [nucleus]

38. Transport of Gd1A (GD1Atn)
   N-Acetylneuraminosyl-D-Galactosyl-N-Acetyl-D-Galactosaminyl-(N-Acetylneuraminosyl)-D-Galactosyl-D-Glucosylceramide Dianion [cytoplasm] => N-Acetylneuraminosyl-D-Galactosyl-N-Acetyl-D-Galactosaminyl-(N-Acetylneuraminosyl)-D-Galactosyl-D-Glucosylceramide Dianion [nucleus]

39. HMR 0984 (HMR_0984)
   Arachidonate [cytoplasm] <=> Arachidonate [nucleus]

40. Prostaglandin-Endoperoxide Synthase (HMR_2585)
   Oxygen + Proton + Nicotinamide Adenine Dinucleotide Phosphate - Reduced + Timnodonic Acid C20:5, N-3 => Water + Nicotinamide Adenine Dinucleotide Phosphate + 18R-Hydroxy-5Z,8Z,11Z,14Z,16E-Eicosapentaenoic Acid  (cytoplasm)
   Genes: Ptgs2 or Ptgs1

41. HMR 6617 (HMR_6617)
   Reduced Thioredoxin [cytoplasm] <=> Reduced Thioredoxin [nucleus]

42. HMR 6619 (HMR_6619)
   Oxidized Thioredoxin [cytoplasm] <=> Oxidized Thioredoxin [nucleus]

43. AMP transport via diffusion  cytosol to nucleus (AMPtn)
   Adenosine Monophosphate [nucleus] <=> Adenosine Monophosphate [cytoplasm]

44. HMR 8476 (HMR_8476)
   Deoxycytidine [cytoplasm] <=> Deoxycytidine [nucleus]
   Genes: Slc29a1 or Slc29a2

Genes: Ptgs2, Ptgs1, Slc29a1, Slc29a2